Pathway: Citrate cycle (TCA cycle) - Streptococcus suis 05ZYH33 (serotype 2)
KEGG pathway ssu00020
Organism: Streptococcus suis 05ZYH33 (serotype 2) (Prokaryotes > Bacteria > Bacilli > Streptococcus)
The steps and any description are KEGG's general ones. This genome's genes are matched to them by orthology.
Class: Metabolism > Carbohydrate metabolism

The citrate cycle (TCA cycle, Krebs cycle) is an important aerobic pathway for the final steps of the oxidation of carbohydrates and fatty acids. The cycle starts with acetyl-CoA, the activated form of acetate, derived from glycolysis and pyruvate oxidation for carbohydrates and from beta oxidation of fatty acids. The two-carbon acetyl group in acetyl-CoA is transferred to the four-carbon compound of oxaloacetate to form the six-carbon compound of citrate. In a series of reactions two carbons in citrate are oxidized to CO2 and the reaction pathway supplies NADH for use in the oxidative phosphorylation and other metabolic processes. The pathway also supplies important precursor metabolites including 2-oxoglutarate. At the end of the cycle the remaining four-carbon part is transformed back to oxaloacetate. According to the genome sequence data, many organisms seem to lack genes for the full cycle, but contain genes for specific segments.

[Citrate cycle, first carbon oxidation, oxaloacetate => 2-oxoglutarate (module M00010, complete in this genome)]
Step 1: Oxaloacetate + Acetyl-CoA <=> Citrate. Citrate + CoA <=> Acetyl-CoA + H2O + Oxaloacetate (R00351, EC 2.3.3.1, 2.3.3.5). Catalysed by citrate synthase: SSU05_1204.
Step 2: Citrate <=> Isocitrate. Citrate <=> cis-Aconitate + H2O (R01325, EC 4.2.1.3). Catalysed by aconitate hydratase: SSU05_1205. Then: Isocitrate <=> cis-Aconitate + H2O (R01900, EC 4.2.1.3). Catalysed by aconitate hydratase: SSU05_1205. Alternatively: Citrate <=> Isocitrate (R01324, EC 4.2.1.3). Catalysed by aconitate hydratase: SSU05_1205.
Step 3: Isocitrate => 2-Oxoglutarate. Isocitrate + NADP+ <=> Oxalosuccinate + NADPH + H+ (R01899, EC 1.1.1.42). Catalysed by isocitrate dehydrogenase: SSU05_1202. Then: Oxalosuccinate <=> 2-Oxoglutarate + CO2 (R00268, EC 1.1.1.42). Catalysed by isocitrate dehydrogenase: SSU05_1202. Alternatively: Isocitrate + NADP+ <=> 2-Oxoglutarate + CO2 + NADPH + H+ (R00267, EC 1.1.1.42). Catalysed by isocitrate dehydrogenase: SSU05_1202.

[Pyruvate oxidation, pyruvate => acetyl-CoA (module M00307, complete in this genome)]
Step 1: Pyruvate + Thiamin diphosphate => 2-(alpha-Hydroxyethyl)thiamine diphosphate. Pyruvate + Thiamin diphosphate <=> 2-(alpha-Hydroxyethyl)thiamine diphosphate + CO2 (R00014, EC 1.2.4.1). Catalysed by pyruvate dehydrogenase E1 component subunit alpha: SSU05_1841; pyruvate dehydrogenase E1 component subunit beta: SSU05_1840.
Step 2: 2-(alpha-Hydroxyethyl)thiamine diphosphate + Enzyme N6-(lipoyl)lysine <=> [Dihydrolipoyllysine-residue acetyltransferase] S-acetyldihydrolipoyllysine + Thiamin diphosphate (R03270, EC 1.2.4.1). Catalysed by pyruvate dehydrogenase E1 component subunit alpha: SSU05_1841; pyruvate dehydrogenase E1 component subunit beta: SSU05_1840.
Step 3: [Dihydrolipoyllysine-residue acetyltransferase] S-acetyldihydrolipoyllysine <=> Acetyl-CoA + Enzyme N6-(dihydrolipoyl)lysine. Acetyl-CoA + Enzyme N6-(dihydrolipoyl)lysine <=> CoA + [Dihydrolipoyllysine-residue acetyltransferase] S-acetyldihydrolipoyllysine (R02569, EC 2.3.1.12). Catalysed by pyruvate dehydrogenase E2 component (dihydrolipoyllysine-residue acetyltransferase): SSU05_1839.
  Alternative to steps 1-3: Pyruvate => Acetyl-CoA. Pyruvate + CoA + NAD+ <=> Acetyl-CoA + CO2 + NADH + H+ (R00209, EC 1.2.1.104). Catalysed by pyruvate dehydrogenase E1 component subunit alpha: SSU05_1841; pyruvate dehydrogenase E1 component subunit beta: SSU05_1840; dihydrolipoyl dehydrogenase: SSU05_1838; pyruvate dehydrogenase E2 component (dihydrolipoyllysine-residue acetyltransferase): SSU05_1839.
Step 4: Enzyme N6-(dihydrolipoyl)lysine <=> Enzyme N6-(lipoyl)lysine. Enzyme N6-(dihydrolipoyl)lysine + NAD+ <=> Enzyme N6-(lipoyl)lysine + NADH + H+ (R07618, EC 1.8.1.4). Catalysed by dihydrolipoyl dehydrogenase: SSU05_1838.

[Compounds on the reference map, across all species]
Pyruvate; Acetyl-CoA; 2-Oxoglutarate; Oxaloacetate; Succinate; Thiamin diphosphate; Phosphoenolpyruvate; Succinyl-CoA; Fumarate; (S)-Malate; Citrate; Isocitrate; cis-Aconitate; 2-(alpha-Hydroxyethyl)thiamine diphosphate; Oxalosuccinate; 3-Carboxy-1-hydroxypropyl-ThPP; Enzyme N6-(lipoyl)lysine; Enzyme N6-(dihydrolipoyl)lysine; [Dihydrolipoyllysine-residue succinyltransferase] S-succinyldihydrolipoyllysine; [Dihydrolipoyllysine-residue acetyltransferase] S-acetyldihydrolipoyllysine

[Modules complete in this genome]
  Citrate cycle, first carbon oxidation, oxaloacetate => 2-oxoglutarate (M00010)
  Pyruvate oxidation, pyruvate => acetyl-CoA (M00307)

[Related pathways]
  Glycolysis / Gluconeogenesis; Ascorbate and aldarate metabolism; Fatty acid biosynthesis; Fatty acid degradation; Oxidative phosphorylation; Arginine biosynthesis; Alanine, aspartate and glutamate metabolism; Valine, leucine and isoleucine degradation; Tyrosine metabolism; D-Amino acid metabolism; Glyoxylate and dicarboxylate metabolism
